Pathway: Degradation of aromatic compounds - Phycodurus eques (leafy seadragon)
KEGG pathway pee01220
Organism: Phycodurus eques (leafy seadragon) (Eukaryotes > Animals > Fishes > other Teleostei)
Projected from a reference pathway through KEGG orthologs, so not all of it need apply to this organism.
Class: Pathway map

[Reactions]
6-Hydroxyhexanoic acid => Adipate semialdehyde. 6-Hydroxyhexanoic acid + NADP+ <=> Adipate semialdehyde + NADPH + H+ (R05231, EC 1.1.1.2). Catalysed by alcohol dehydrogenase (NADP+): akr1a1a (133399814).
1-Hydroxymethylnaphthalene => 1-Naphthaldehyde. 1-Hydroxymethylnaphthalene + NAD+ <=> 1-Naphthaldehyde + NADH + H+ (R06917, EC 1.1.1.1). Catalysed by S-(hydroxymethyl)glutathione dehydrogenase / alcohol dehydrogenase: 133407505, 133412586.
(2-Naphthyl)methanol => 2-Naphthaldehyde. (2-Naphthyl)methanol + NAD+ <=> 2-Naphthaldehyde + NADH + H+ (R06927, EC 1.1.1.1). Catalysed by S-(hydroxymethyl)glutathione dehydrogenase / alcohol dehydrogenase: 133407505, 133412586.
